sulfolipid synthesis, prokaryotic pathway in an organism or community that the file does not name
Subsystem of Model Exported from COBRA Toolbox (emilpaulitz/PCM), a genome-scale metabolic model of an organism or community that the file does not name. It holds 4 reactions and 4 genes.

1. sulfoquinovosyl transferase (SQD2), EC 2.4.1.-
   UDP-6-sulfoquinovose [chloroplast] + [GL0201] DG(18:1(9Z)/16:0), prokaryotic [chloroplastMembrane] + 10.8421 prot_G01491 [chloroplast] -> Uridine diphosphate [chloroplast] + H+, proton [chloroplast] + [GL0501] SQDG(18:1(9Z)/16:0), prokaryotic [chloroplastMembrane]
   Genes: ATZin9_5G10220

2. omega-6 fatty acid desaturase, chloroplastic (FAD6_h15), EC 1.14.19.23
   O2, oxygen [chloroplast] + 2 H+, proton [chloroplast] + 2 Reduced ferredoxin [chloroplast] + [GL0501] SQDG(18:1(9Z)/16:0), prokaryotic [chloroplastMembrane] + 91.6879 prot_G01027 [chloroplast] -> 2 H2O, water [chloroplast] + 2 Oxidized ferredoxin [chloroplast] + [GL0501] SQDG(18:2(9Z,12Z)/16:0), prokaryotic [chloroplastMembrane]
   Genes: ATZin9_4G38430

3. sn-2 acyl-lipid omega-3 desaturase, chloroplastic (FAD7_8_h18_EXP_1), EC 1.14.19.35
   O2, oxygen [chloroplast] + 2 H+, proton [chloroplast] + 2 Reduced ferredoxin [chloroplast] + [GL0501] SQDG(18:2(9Z,12Z)/16:0), prokaryotic [chloroplastMembrane] + 70.4592 prot_G00810 [chloroplast] -> 2 H2O, water [chloroplast] + 2 Oxidized ferredoxin [chloroplast] + [GL0501] SQDG(18:3(9Z,12Z,15Z)/16:0), prokaryotic [chloroplastMembrane]
   Genes: ATZin9_3G20040

4. sn-2 acyl-lipid omega-3 desaturase, chloroplastic (FAD7_8_h18_EXP_2), EC 1.14.19.35
   O2, oxygen [chloroplast] + 2 H+, proton [chloroplast] + 2 Reduced ferredoxin [chloroplast] + [GL0501] SQDG(18:2(9Z,12Z)/16:0), prokaryotic [chloroplastMembrane] + 69.0637 prot_G01387 [chloroplast] -> 2 H2O, water [chloroplast] + 2 Oxidized ferredoxin [chloroplast] + [GL0501] SQDG(18:3(9Z,12Z,15Z)/16:0), prokaryotic [chloroplastMembrane]
   Genes: ATZin9_5G14350

Genes: ATZin9_4G38430, ATZin9_3G20040, ATZin9_5G14350, ATZin9_5G10220